Lactobacillus pentosus strain RI-031 (Tjmoutinho/Lactobacillus): Reactions with no subsystem (part 1 of 2)
Organism: Lactiplantibacillus pentosus
290 reactions and 257 genes.

1. N-Acyl-L-aspartate amidohydrolase (rxn00390_c), EC 3.5.1.15
   H2O + N-Acyl-L-aspartate <-> L-Aspartate + Carboxylic acid  (cytosol)
   Genes: 1589_._20_._peg_._3341

2. aminopeptidase (rxn12637_c), EC 3.4.13.18
   H2O + gly-asp-L <-> Glycine + L-Aspartate  (cytosol)
   Genes: 1589_._20_._peg_._369 or 1589_._20_._peg_._700

3. Gly-Phe aminopeptidase (rxn12846_c), EC 3.4.11.2
   H2O + Gly-Phe <-> Glycine + L-Phenylalanine  (cytosol)
   Genes: 1589_._20_._peg_._369 or 1589_._20_._peg_._700

4. aminopeptidase (rxn12641_c), EC 3.4.13.18
   H2O + L-alanylglycine <-> Glycine + L-Alanine  (cytosol)
   Genes: 1589_._20_._peg_._369 or 1589_._20_._peg_._700

5. Gly-Try aminopeptidase (rxn12847_c), EC 3.4.11.2
   H2O + Gly-Tyr <-> Glycine + L-Tyrosine  (cytosol)
   Genes: 1589_._20_._peg_._369 or 1589_._20_._peg_._700

6. aminopeptidase (rxn12646_c), EC 3.4.13.18
   H2O + Gly-Gln <-> Glycine + L-Glutamine  (cytosol)
   Genes: 1589_._20_._peg_._369 or 1589_._20_._peg_._700

7. Gly-Cys aminopeptidase (rxn12844_c), EC 3.4.11.2
   H2O + Gly-Cys <-> Glycine + L-Cysteine  (cytosol)
   Genes: 1589_._20_._peg_._369 or 1589_._20_._peg_._700

8. methionyl aminopeptidase (rxn12634_c)
   H2O + gly-glu-L <-> L-Glutamate + Glycine  (cytosol)
   Genes: 1589_._20_._peg_._369 or 1589_._20_._peg_._700

9. 10-Formyltetrahydrofolate:L-glutamate ligase (ADP-forming) (rxn01210_c), EC 6.3.2.12, 6.3.2.17
   ATP + L-Glutamate + 10-Formyltetrahydrofolate -> ADP + Phosphate + H+ + 10-Formyl-THF-L-glutamate  (cytosol)
   Genes: (1589_._20_._peg_._3146 or 1589_._20_._peg_._849) and (1589_._20_._peg_._3146 or 1589_._20_._peg_._849)

10. methionyl aminopeptidase (rxn12640_c)
   H2O + ala-L-glu-L <-> L-Glutamate + L-Alanine  (cytosol)
   Genes: 1589_._20_._peg_._369 or 1589_._20_._peg_._700

11. 4-Hydroxy-L-glutamate:2-oxoglutarate aminotransferase (rxn02339_c), EC 2.6.1.23
   2-Oxoglutarate + 4-Hydroxy-L-glutamate <-> L-Glutamate + 4-Hydroxy-2-oxoglutarate  (cytosol)
   Genes: 1589_._20_._peg_._143 or 1589_._20_._peg_._145 or 1589_._20_._peg_._2988 or 1589_._20_._peg_._3097 or 1589_._20_._peg_._3400 or 1589_._20_._peg_._993

12. ATP:L-glutamate 1-phosphotransferase (rxn00181_c), EC 2.7.2.13
   ATP + L-Glutamate + H+ <-> ADP + L-Glutamyl 1-phosphate  (cytosol)
   Genes: 1589_._20_._peg_._181

13. GramPositiveBiomass auto biomass (bio1)
   41.2914 ATP + 0.00793966 NAD + 0.00793966 NADP + 0.00793966 CoA + 0.00793966 FAD + 0.00793966 Pyridoxal phosphate + 0.00793966 S-Adenosyl-L-methionine + 0.261005 L-Glutamate + 0.00793966 Heme + 0.00793966 Mn2+ + 0.409331 Glycine + 0.00793966 Zn2+ + 0.267561 L-Alanine + 0.0424026 GTP + 0.323695 L-Lysine + 0.148326 L-Aspartate + 0.00793966 GSH + 0.00793966 Sulfate + 0.193398 L-Arginine + 0.0261242 CTP + 0.261005 L-Glutamine + 0.216753 L-Serine + 0.00793966 TPP + 0.00793966 Cu2+ + 0.113498 L-Methionine + 0.0282247 UTP + 0.00793966 Ca2+ + 0.0544956 L-Tryptophan + 0.176189 L-Phenylalanine + 41.257 H+ + 0.11104 L-Tyrosine + 0.056954 L-Cysteine + 0.00793966 Tetrahydrofolate + 0.00793966 Cl- + 0.34746 L-Leucine + 0.014445 dATP + 0.00793966 Putrescine + 0.0819482 L-Histidine + 0.161028 L-Proline + 0.148326 L-Asparagine + 0.00793966 Co2+ + 0.307716 L-Valine + 0.186842 L-Threonine + 0.00793966 Calomide + 0.00793966 10-Formyltetrahydrofolate + 0.00793966 K+ + 0.00793966 Riboflavin + 0.0124294 dGTP + 0.00793966 Mg + 0.00793966 Spermidine + 0.270429 L-Isoleucine + 0.00793966 5-Methyltetrahydrofolate + 0.0124294 dCTP + 0.014445 TTP + 0.00793966 Siroheme + 0.00180606 Bactoprenyl diphosphate + 0.00793966 Fe2+ + 0.00793966 fe3 + 0.00180606 tcam + 0.00793966 ACP + 0.00793966 2-Demethylmenaquinone 8 + 0.00793966 Menaquinone 8 + 0.00858713 phosphatidylethanolamine dioctadecanoyl + 0.00858713 Phosphatidylglycerol dioctadecanoyl + 0.00793966 Ubiquinone-8 + 0.00180606 Peptidoglycan polymer (n subunits) + 0.00180606 glycerol teichoic acid (n=45), linked, unsubstituted + 0.00180606 glycerol teichoic acid (n=45), linked, D-ala substituted + 0.00180606 glycerol teichoic acid (n=45), linked, glucose substituted + 0.00858713 Diisoheptadecanoylphosphatidylethanolamine + 0.00858713 Dianteisoheptadecanoylphosphatidylethanolamine + 0.00858713 Diisoheptadecanoylphosphatidylglycerol + 0.00858713 Dianteisoheptadecanoylphosphatidylglycerol + 0.00180606 Stearoyllipoteichoic acid (n=24), linked, unsubstituted + 0.00180606 Isoheptadecanoyllipoteichoic acid (n=24), linked, unsubstituted + 0.00180606 Anteisoheptadecanoyllipoteichoic acid (n=24), linked, unsubstituted + 0.00180606 Stearoyllipoteichoic acid (n=24), linked, glucose substituted + 0.00180606 Isoheptadecanoyllipoteichoic acid (n=24), linked, glucose substituted + 0.00180606 Anteisoheptadecanoyllipoteichoic acid (n=24), linked, glucose substituted + 0.00180606 Stearoyllipoteichoic acid (n=24), linked, N-acetyl-D-glucosamine + 0.00180606 Isoheptadecanoyllipoteichoic acid (n=24), linked, N-acetyl-D-glucosamine + 0.00180606 Anteisoheptadecanoyllipoteichoic acid (n=24), linked, N-acetyl-D-glucosamine + 0.00180606 Stearoyllipoteichoic acid (n=24), linked, D-alanine substituted + 0.00180606 Isoheptadecanoyllipoteichoic acid (n=24), linked, D-alanine substituted + 0.00180606 Anteisoheptadecanoyllipoteichoic acid (n=24), linked, D-alanine substituted + 0.00858713 Stearoylcardiolipin (B. subtilis) + 0.00858713 Isoheptadecanoylcardiolipin (B. subtilis) + 0.00858713 Anteisoheptadecanoylcardiolipin (B. subtilis) + Protein biosynthesis + DNA replication + RNA transcription -> 45.354 H2O + 41.257 ADP + 41.2491 Phosphate + 0.184895 PPi + 0.00793966 Dimethylbenzimidazole + 0.00793966 Cobinamide + Biomass + 0.00793966 apo-ACP + 0.00722423 Peptidoglycan polymer (n-1 subunits)  (cytosol)

14. Teichoic acid (glucose substituted) export (rxn10195_c), EC 3.6.3.40
   Prenol-45n teichoic acid-glucose substituted + Peptidoglycan polymer (n-1 subunits) <-> H+ + Undecaprenylphosphate + glycerol teichoic acid (n=45), linked, glucose substituted  (cytosol)
   Genes: 1589_._20_._peg_._3226 and 1589_._20_._peg_._3227

15. Teichoic acid (unsubstituted) export (rxn10194_c), EC 3.6.3.40
   Prenol-45n teichoic acid + Peptidoglycan polymer (n-1 subunits) <-> H+ + Undecaprenylphosphate + glycerol teichoic acid (n=45), linked, unsubstituted  (cytosol)
   Genes: 1589_._20_._peg_._3226 and 1589_._20_._peg_._3227

16. Teichoic acid (D-alanine substituted) export (rxn10196_c), EC 3.6.3.40
   Prenol-45n teichoic acid-alanine substituted + Peptidoglycan polymer (n-1 subunits) <-> H+ + Undecaprenylphosphate + glycerol teichoic acid (n=45), linked, D-ala substituted  (cytosol)
   Genes: 1589_._20_._peg_._3226 and 1589_._20_._peg_._3227

17. Peptidoglycan subunit synthesis (rxn10199_c)
   Undecaprenyl-diphospho-N-acetylmuramoyl--N-acetylglucosamine-L-ala-D-glu-meso-2-6-diaminopimeloyl-D-ala-D-ala + Peptidoglycan polymer (n-1 subunits) <-> Bactoprenyl diphosphate + Peptidoglycan polymer (n subunits)  (cytosol)
   Genes: 1589_._20_._peg_._1925 or 1589_._20_._peg_._2735

18. methionyl aminopeptidase (rxn12644_c)
   H2O + ala-L-Thr-L <-> L-Alanine + L-Threonine  (cytosol)
   Genes: 1589_._20_._peg_._369 or 1589_._20_._peg_._700

19. aminopeptidase (rxn12639_c), EC 3.4.13.18
   H2O + Ala-Gln <-> L-Alanine + L-Glutamine  (cytosol)
   Genes: 1589_._20_._peg_._369 or 1589_._20_._peg_._700

20. aminopeptidase (rxn12633_c), EC 3.4.13.18
   H2O + ala-L-asp-L <-> L-Alanine + L-Aspartate  (cytosol)
   Genes: 1589_._20_._peg_._369 or 1589_._20_._peg_._700

21. aminopeptidase (rxn12642_c), EC 3.4.13.18
   H2O + Ala-His <-> L-Alanine + L-Histidine  (cytosol)
   Genes: 1589_._20_._peg_._369 or 1589_._20_._peg_._700

22. methionyl aminopeptidase (rxn12636_c)
   H2O + H+ + met-L-ala-L <-> L-Alanine + L-Methionine  (cytosol)
   Genes: 1589_._20_._peg_._369 or 1589_._20_._peg_._700

23. aminopeptidase (rxn12635_c), EC 3.4.13.18
   H2O + Gly-Met <-> Glycine + L-Methionine  (cytosol)
   Genes: 1589_._20_._peg_._369 or 1589_._20_._peg_._700

24. Gly-Leu aminopeptidase (rxn12845_c), EC 3.4.11.2
   H2O + Gly-Leu <-> Glycine + L-Leucine  (cytosol)
   Genes: 1589_._20_._peg_._369 or 1589_._20_._peg_._700

25. Glycodeoxycholate amidohydrolase (rxn03094_c), EC 3.5.1.24
   H2O + Glycodeoxycholate <-> Glycine + Deoxycholate  (cytosol)
   Genes: 1589_._20_._peg_._749

26. methionyl aminopeptidase (rxn12645_c)
   H2O + gly-asn-L <-> Glycine + L-Asparagine  (cytosol)
   Genes: 1589_._20_._peg_._369 or 1589_._20_._peg_._700

27. Taurodeoxycholate amidohydrolase (rxn03095_c), EC 3.5.1.24
   H2O + Taurodeoxycholate <-> Taurine + Deoxycholate  (cytosol)
   Genes: 1589_._20_._peg_._749

28. L-Histidinol:NAD+ oxidoreductase (rxn00859_c), EC 1.1.1.23
   H2O + 2 NAD + L-Histidinol <-> 2 NADH + 3 H+ + L-Histidine  (cytosol)
   Genes: 1589_._20_._peg_._2426

29. thiazole phosphate synthesis (rxn09310_c)
   ATP + L-Tyrosine + L-Cysteine + 1-deoxy-D-xylulose5-phosphate -> H2O + CO2 + PPi + AMP + L-Alanine + 2 H+ + 4-Methyl-5--2-phosphoethyl-thiazole + 4-Hydroxy-benzylalcohol  (cytosol)
   Genes: 1589_._20_._peg_._2790

30. O-Succinyl-L-homoserine succinate-lyase (adding cysteine) (rxn01816_c), EC 2.5.1.48
   Succinate + H+ + Cystathionine <-> L-Cysteine + O-Succinyl-L-homoserine  (cytosol)
   Genes: 1589_._20_._peg_._3357

31. O-Acylcarnitine acylhydrolase (rxn06062_c), EC 3.1.1.28
   H2O + O-Acylcarnitine <-> Carboxylic acid + H+ + Carnitine  (cytosol)
   Genes: 1589_._20_._peg_._2854

32. rxn07056 (rxn07056_c), EC 3.5.1.1, 3.5.1.12, 3.5.1.19
   H2O + Amide <-> NH3 + Carboxylic acid  (cytosol)
   Genes: 1589_._20_._peg_._1240 or 1589_._20_._peg_._2080 or 1589_._20_._peg_._2919

33. palmitoyl-lipoteichoic acid synthesis (n=24), linked, glucose substituted (rxn10298_c), EC 2.4.1.52
   24 UDP-glucose + Palmitoyllipoteichoic acid (n=24), linked, unsubstituted <-> 24 UDP + Palmitoyllipoteichoic acid (n=24), linked, glucose substituted  (cytosol)
   Genes: 1589_._20_._peg_._2827 or 1589_._20_._peg_._2828 or 1589_._20_._peg_._2829

34. [Acyl-carrier-protein] acetyltransferase (rxn05457_c)
   CoA + Myristoyl-ACP <-> Myristoyl-CoA + ACP  (cytosol)
   Genes: 1589_._20_._peg_._1066

35. stearyl-ACP:[acyl-carrier-protein] transferase (rxn05459_c), EC 2.3.1.3
   CoA + H+ + Octodecanoyl-ACP <-> strcoa + ACP  (cytosol)
   Genes: 1589_._20_._peg_._1066

36. 13-methyl-tetra-decanoyl-ACP:[acyl-carrier-protein] transferase (rxn05453_c), EC 2.3.1.0
   CoA + 2 H+ + 13-methyl-tetra-decanoyl-ACP <-> fa3coa + ACP  (cytosol)
   Genes: 1589_._20_._peg_._1066

37. 2-methylbutanoyl-CoA:[acyl-carrier-protein] transferase (rxn05358_c), EC 2.3.1.0
   2-Methylbutyryl-CoA + ACP <-> CoA + H+ + 2-methylbutyryl-ACP  (cytosol)
   Genes: 1589_._20_._peg_._1066

38. 4-methyl-3-oxo-hexanoyl-ACP:malonyl-[acyl-carrier-protein] C-acyltransferase (decarboxylating) (rxn05359_c), EC 2.3.1.0
   Malonyl-acyl-carrierprotein- + 2-methylbutyryl-ACP -> CO2 + ACP + 4-methyl-3-oxo-hexanoyl-ACP  (cytosol)
   Genes: (1589_._20_._peg_._1068 or 1589_._20_._peg_._2182) and 1589_._20_._peg_._1064

39. 2-methylpropionyl-CoA:[acyl-carrier-protein] transferase (rxn05408_c), EC 2.3.1.0
   Isobutyryl-CoA + ACP <-> CoA + H+ + isobutyryl-ACP  (cytosol)
   Genes: 1589_._20_._peg_._1066

40. 2-methylpropionyl-ACP:malonyl-[acyl-carrier-protein] C-acyltransferase (decarboxylating) (rxn05409_c), EC 2.3.1.0
   Malonyl-acyl-carrierprotein- + isobutyryl-ACP -> CO2 + ACP + 4-methyl-3-oxo-pentanoyl-ACP  (cytosol)
   Genes: (1589_._20_._peg_._1068 or 1589_._20_._peg_._2182) and 1589_._20_._peg_._1064

41. 14-methyl-hexa-decanoyl-ACP:[acyl-carrier-protein] transferase (rxn05452_c), EC 2.3.1.0
   CoA + 2 H+ + 14-methyl-hexa-decanoyl-ACP <-> fa12coa + ACP  (cytosol)
   Genes: 1589_._20_._peg_._1066

42. anteisoheptadecanoyl-glycerol-3-phosphate O-acyltransferase (rxn10206_c), EC 2.3.1.15
   Glycerol-3-phosphate + fa12coa -> CoA + 1-anteisoheptadecanoyl-sn-glycerol 3-phosphate  (cytosol)

43. anteisoheptadecanoyl-1-acylglycerol-3-phosphate O-acyltransferase (rxn10215_c), EC 2.3.1.51
   fa12coa + 1-anteisoheptadecanoyl-sn-glycerol 3-phosphate -> CoA + H+ + 1,2-dianteisoheptadecanoyl-sn-glycerol 3-phosphate  (cytosol)

44. anteisoheptadecanoyl-phosphatidate cytidylyltransferase (rxn10221_c), EC 2.7.7.41
   CTP + 1,2-dianteisoheptadecanoyl-sn-glycerol 3-phosphate <-> PPi + H+ + CDP-1,2-dianteisoheptadecanoylglycerol  (cytosol)
   Genes: 1589_._20_._peg_._1412

45. anteisoheptadecanoyl-CDPdiacylglycerol:sn-glycerol-3-phosphate 3-phosphatidyltransferase (rxn10260_c), EC 2.7.8.5
   Glycerol-3-phosphate + CDP-1,2-dianteisoheptadecanoylglycerol <-> CMP + Dianteisoheptadecanoylphosphatidylglycerophosphate  (cytosol)
   Genes: 1589_._20_._peg_._865

46. anteisoheptadecanoyl-Phosphatidylglycerophosphate phosphohydrolase (rxn10266_c), EC 3.1.3.27
   H2O + Dianteisoheptadecanoylphosphatidylglycerophosphate -> Phosphate + H+ + Dianteisoheptadecanoylphosphatidylglycerol  (cytosol)

47. anteisoheptadecanoyl-cardiolipin synthase (rxn10338_c)
   2 Dianteisoheptadecanoylphosphatidylglycerol -> Glycerol + Anteisoheptadecanoylcardiolipin (B. subtilis)  (cytosol)

48. Glycerophosphodiester phosphodiesterase (Glycerophosphoglycerol) (rxn08669_c), EC 3.1.4.46
   H2O + Glycerophosphoglycerol <-> H+ + Glycerol-3-phosphate + Glycerol  (cytosol)
   Genes: 1589_._20_._peg_._2845 or 1589_._20_._peg_._2937 or 1589_._20_._peg_._717

49. isopentadecanoyl-CDPdiacylglycerol:sn-glycerol-3-phosphate 3-phosphatidyltransferase (rxn10262_c), EC 2.7.8.5
   Glycerol-3-phosphate + CDP-1,2-diisopentadecanoylglycerol <-> CMP + Diisopentadecanoylphosphatidylglycerophosphate  (cytosol)
   Genes: 1589_._20_._peg_._865

50. anteisopentadecanoyl-CDPdiacylglycerol:sn-glycerol-3-phosphate 3-phosphatidyltransferase (rxn10263_c), EC 2.7.8.5
   Glycerol-3-phosphate + CDP-1,2-dianteisopentadecanoylglycerol <-> CMP + Dianteisopentadecanoylphosphatidylglycerophosphate  (cytosol)
   Genes: 1589_._20_._peg_._865

51. Phosphatidylglycerol synthase (n-C16:0) (rxn09111_c), EC 2.7.8.5
   Glycerol-3-phosphate + CDP-1,2-dihexadecanoylglycerol <-> CMP + Phosphatidylglycerophosphate dihexadecanoyl  (cytosol)
   Genes: 1589_._20_._peg_._865

52. Phosphatidylglycerol synthase (n-C18:1) (rxn09114_c), EC 2.7.8.5
   Glycerol-3-phosphate + CDP-1,2-dioctadec-11-enoylglycerol <-> CMP + Phosphatidylglycerophosphate dioctadec-11-enoyl  (cytosol)
   Genes: 1589_._20_._peg_._865

53. isohexadecanoyl-CDPdiacylglycerol:sn-glycerol-3-phosphate 3-phosphatidyltransferase (rxn10264_c), EC 2.7.8.5
   Glycerol-3-phosphate + CDP-1,2-diisohexadecanoylglycerol <-> CMP + Diisohexadecanoylphosphatidylglycerophosphate  (cytosol)
   Genes: 1589_._20_._peg_._865

54. Phosphatidylglycerol synthase (n-C18:0) (rxn09113_c), EC 2.7.8.5
   Glycerol-3-phosphate + CDP-1,2-dioctadecanoylglycerol <-> CMP + Phosphatidylglycerophosphate dioctadecanoyl  (cytosol)
   Genes: 1589_._20_._peg_._865

55. Phosphatidylglycerol synthase (n-C14:1) (rxn09110_c), EC 2.7.8.5
   Glycerol-3-phosphate + CDP-1,2-ditetradec-7-enoylglycerol <-> CMP + Phosphatidylglycerophosphate ditetradec-7-enoyl  (cytosol)
   Genes: 1589_._20_._peg_._865

56. Phosphatidylglycerol synthase (n-C14:0) (rxn09109_c), EC 2.7.8.5
   Glycerol-3-phosphate + CDP-1,2-ditetradecanoylglycerol <-> CMP + Phosphatidylglycerophosphate ditetradecanoyl  (cytosol)
   Genes: 1589_._20_._peg_._865

57. isoheptadecanoyl-CDPdiacylglycerol:sn-glycerol-3-phosphate 3-phosphatidyltransferase (rxn10259_c), EC 2.7.8.5
   Glycerol-3-phosphate + CDP-1,2-diisoheptadecanoylglycerol <-> CMP + Diisoheptadecanoylphosphatidylglycerophosphate  (cytosol)
   Genes: 1589_._20_._peg_._865

58. isoheptadecanoyl-Phosphatidylglycerophosphate phosphohydrolase (rxn10265_c), EC 3.1.3.27
   H2O + Diisoheptadecanoylphosphatidylglycerophosphate -> Phosphate + H+ + Diisoheptadecanoylphosphatidylglycerol  (cytosol)

59. isoheptadecanoyl-cardiolipin synthase (rxn10337_c)
   2 Diisoheptadecanoylphosphatidylglycerol -> Glycerol + Isoheptadecanoylcardiolipin (B. subtilis)  (cytosol)

60. isotetradecanoyl-CDPdiacylglycerol:sn-glycerol-3-phosphate 3-phosphatidyltransferase (rxn10261_c), EC 2.7.8.5
   Glycerol-3-phosphate + CDP-1,2-diisotetradecanoylglycerol <-> CMP + Diisotetradecanoylphosphatidylglycerophosphate  (cytosol)
   Genes: 1589_._20_._peg_._865

61. Phosphatidylglycerol synthase (n-C12:0) (rxn09108_c), EC 2.7.8.5
   Glycerol-3-phosphate + CDP-1,2-didodecanoylglycerol <-> CMP + Phosphatidylglycerophosphate didodecanoyl  (cytosol)
   Genes: 1589_._20_._peg_._865

62. Phosphatidylglycerol synthase (n-C16:1) (rxn09112_c), EC 2.7.8.5
   Glycerol-3-phosphate + CDP-1,2-dihexadec-9-enoylglycerol <-> CMP + Phosphatidylglycerophosphate dihexadec-9-enoyl  (cytosol)
   Genes: 1589_._20_._peg_._865

63. isoheptadecanoyl-glycerol-3-phosphate O-acyltransferase (rxn10205_c), EC 2.3.1.15
   Glycerol-3-phosphate + fa11coa -> CoA + 1-isoheptadecanoyl-sn-glycerol 3-phosphate  (cytosol)

64. isoheptadecanoyl-1-acylglycerol-3-phosphate O-acyltransferase (rxn10214_c), EC 2.3.1.51
   fa11coa + 1-isoheptadecanoyl-sn-glycerol 3-phosphate -> CoA + H+ + 1,2-diisoheptadecanoyl-sn-glycerol 3-phosphate  (cytosol)

65. isoheptadecanoyl-phosphatidate cytidylyltransferase (rxn10220_c), EC 2.7.7.41
   CTP + 1,2-diisoheptadecanoyl-sn-glycerol 3-phosphate <-> PPi + H+ + CDP-1,2-diisoheptadecanoylglycerol  (cytosol)
   Genes: 1589_._20_._peg_._1412

66. isoheptadecanoyl-CDPdiacylglycerol-serine O-phosphatidyltransferase (rxn10226_c), EC 2.7.8.8
   L-Serine + CDP-1,2-diisoheptadecanoylglycerol -> CMP + 2 H+ + Diisoheptadecanoylphosphatidylserine  (cytosol)

67. isoheptadecanoyl-phosphatidylserine decarboxylase (rxn10232_c), EC 4.1.1.65
   2 H+ + Diisoheptadecanoylphosphatidylserine -> CO2 + Diisoheptadecanoylphosphatidylethanolamine  (cytosol)

68. isoheptadecanoyl-phosphatidic acid phosphatase (rxn10238_c), EC 3.1.3.4
   H2O + 1,2-diisoheptadecanoyl-sn-glycerol 3-phosphate -> Phosphate + H+ + 1,2-Diisoheptadecanoyl-sn-glycerol  (cytosol)

69. isoheptadecanoyl-UDP-glucosyltransferase (monoglucosyl) (rxn10283_c)
   UDP-glucose + 1,2-Diisoheptadecanoyl-sn-glycerol -> UDP + Monoglucosyl-1,2 diisoheptadecanoylglycerol  (cytosol)

70. isoheptadecanoyl-UDP-glucosyltransferase (diglucosyl) (rxn10274_c)
   UDP-glucose + Monoglucosyl-1,2 diisoheptadecanoylglycerol -> UDP + Diglucosyl-1,2 diisoheptadecanoylglycerol  (cytosol)

71. isoheptadecanoyl-lipoteichoic acid synthesis (n=24), linked, unsubstituted (rxn10292_c), EC 2.7.8.12
   24 CDPglycerol + Diglucosyl-1,2 diisoheptadecanoylglycerol -> 24 CMP + 24 H+ + Isoheptadecanoyllipoteichoic acid (n=24), linked, unsubstituted  (cytosol)

72. isoheptadecanoyl-lipoteichoic acid synthesis (n=24), linked, glucose substituted (rxn10301_c), EC 2.4.1.52
   24 UDP-glucose + Isoheptadecanoyllipoteichoic acid (n=24), linked, unsubstituted <-> 24 UDP + Isoheptadecanoyllipoteichoic acid (n=24), linked, glucose substituted  (cytosol)
   Genes: 1589_._20_._peg_._2827 or 1589_._20_._peg_._2828 or 1589_._20_._peg_._2829

73. isoheptadecanoyl-lipoteichoic acid synthesis (n=24), unlinked, D-alanine substituted (rxn10319_c)
   24 ATP + 24 D-Alanine + Isoheptadecanoyllipoteichoic acid (n=24), linked, unsubstituted -> 24 PPi + 24 AMP + 48 H+ + Isoheptadecanoyllipoteichoic acid (n=24), linked, D-alanine substituted  (cytosol)
   Genes: 1589_._20_._peg_._735

74. isoheptadecanoyl-lipoteichoic acid synthesis (n=24), linked, N-acetylglucosamine substituted (rxn10310_c), EC 2.7.8.-
   24 UDP-N-acetylglucosamine + Isoheptadecanoyllipoteichoic acid (n=24), linked, unsubstituted -> 24 UDP + Isoheptadecanoyllipoteichoic acid (n=24), linked, N-acetyl-D-glucosamine  (cytosol)

75. Lysophospholipase L2 (2-acylglycerophosphotidate, n-C18:0) (rxn08822_c), EC 3.1.1.5
   2 H+ + Glycerol-3-phosphate + ocdca -> H2O + 2-octadecanoyl-sn-glycerol 3-phosphate  (cytosol)

76. Phospholipase A1 (phosphatidate, n-C18:0) (periplasm) (rxn09128_c), EC 3.1.1.32
   H+ + ocdca + 2-octadecanoyl-sn-glycerol 3-phosphate -> H2O + 1,2-dioctadecanoyl-sn-glycerol 3-phosphate  (cytosol)

77. CDP-diacylglycerol synthetase (n-C18:0) (rxn08311_c), EC 2.7.7.41
   CTP + 1,2-dioctadecanoyl-sn-glycerol 3-phosphate <-> PPi + H+ + CDP-1,2-dioctadecanoylglycerol  (cytosol)
   Genes: 1589_._20_._peg_._1412

78. Phosphatidate phosphatase (n-C18:0) (rxn09067_c), EC 3.1.3.4
   H2O + 1,2-dioctadecanoyl-sn-glycerol 3-phosphate -> Phosphate + H+ + 1,2-Diacyl-sn-glycerol dioctadecanoyl  (cytosol)

79. stearoyl-UDP-glucosyltransferase (monoglucosyl) (rxn10282_c)
   UDP-glucose + 1,2-Diacyl-sn-glycerol dioctadecanoyl -> UDP + Monoglucosyl-1,2 distearoylglycerol  (cytosol)

80. stearoyl-UDP-glucosyltransferase (diglucosyl) (rxn10273_c)
   UDP-glucose + Monoglucosyl-1,2 distearoylglycerol -> UDP + Diglucosyl-1,2 distearoylglycerol  (cytosol)

81. stearoyl-lipoteichoic acid synthesis (n=24), linked, unsubstituted (rxn10291_c), EC 2.7.8.12
   24 CDPglycerol + Diglucosyl-1,2 distearoylglycerol -> 24 CMP + 24 H+ + Stearoyllipoteichoic acid (n=24), linked, unsubstituted  (cytosol)

82. stearoyl-lipoteichoic acid synthesis (n=24), linked, glucose substituted (rxn10300_c), EC 2.4.1.52
   24 UDP-glucose + Stearoyllipoteichoic acid (n=24), linked, unsubstituted <-> 24 UDP + Stearoyllipoteichoic acid (n=24), linked, glucose substituted  (cytosol)
   Genes: 1589_._20_._peg_._2827 or 1589_._20_._peg_._2828 or 1589_._20_._peg_._2829

83. stearoyl-lipoteichoic acid synthesis (n=24), unlinked, D-alanine substituted (rxn10318_c)
   24 ATP + 24 D-Alanine + Stearoyllipoteichoic acid (n=24), linked, unsubstituted -> 24 PPi + 24 AMP + 48 H+ + Stearoyllipoteichoic acid (n=24), linked, D-alanine substituted  (cytosol)
   Genes: 1589_._20_._peg_._735

84. stearoyl-lipoteichoic acid synthesis (n=24), linked, N-acetylglucosamine substituted (rxn10309_c), EC 2.7.8.-
   24 UDP-N-acetylglucosamine + Stearoyllipoteichoic acid (n=24), linked, unsubstituted -> 24 UDP + Stearoyllipoteichoic acid (n=24), linked, N-acetyl-D-glucosamine  (cytosol)

85. anteisoheptadecanoyl-CDPdiacylglycerol-serine O-phosphatidyltransferase (rxn10227_c), EC 2.7.8.8
   L-Serine + CDP-1,2-dianteisoheptadecanoylglycerol -> CMP + 2 H+ + Dianteisoheptadecanoylphosphatidylserine  (cytosol)

86. anteisoheptadecanoyl-phosphatidylserine decarboxylase (rxn10233_c), EC 4.1.1.65
   2 H+ + Dianteisoheptadecanoylphosphatidylserine -> CO2 + Dianteisoheptadecanoylphosphatidylethanolamine  (cytosol)

87. anteisoheptadecanoyl-phosphatidic acid phosphatase (rxn10239_c), EC 3.1.3.4
   H2O + 1,2-dianteisoheptadecanoyl-sn-glycerol 3-phosphate -> Phosphate + H+ + 1,2-Dianteisoheptadecanoyl-sn-glycerol  (cytosol)

88. anteisoheptadecanoyl-UDP-glucosyltransferase (monoglucosyl) (rxn10284_c)
   UDP-glucose + 1,2-Dianteisoheptadecanoyl-sn-glycerol -> UDP + Monoglucosyl-1,2 dianteisoheptadecanoylglycerol  (cytosol)

89. anteisoheptadecanoyl-UDP-glucosyltransferase (diglucosyl) (rxn10275_c)
   UDP-glucose + Monoglucosyl-1,2 dianteisoheptadecanoylglycerol -> UDP + Diglucosyl-1,2 dianteisoheptadecanoylglycerol  (cytosol)

90. anteisoheptadecanoyl-lipoteichoic acid synthesis (n=24), linked, unsubstituted (rxn10293_c), EC 2.7.8.12
   24 CDPglycerol + Diglucosyl-1,2 dianteisoheptadecanoylglycerol -> 24 CMP + 24 H+ + Anteisoheptadecanoyllipoteichoic acid (n=24), linked, unsubstituted  (cytosol)

91. anteisoheptadecanoyl-lipoteichoic acid synthesis (n=24), linked, glucose substituted (rxn10302_c), EC 2.4.1.52
   24 UDP-glucose + Anteisoheptadecanoyllipoteichoic acid (n=24), linked, unsubstituted <-> 24 UDP + Anteisoheptadecanoyllipoteichoic acid (n=24), linked, glucose substituted  (cytosol)
   Genes: 1589_._20_._peg_._2827 or 1589_._20_._peg_._2828 or 1589_._20_._peg_._2829

92. anteisoheptadecanoyl-lipoteichoic acid synthesis (n=24), unlinked, D-alanine substituted (rxn10320_c)
   24 ATP + 24 D-Alanine + Anteisoheptadecanoyllipoteichoic acid (n=24), linked, unsubstituted -> 24 PPi + 24 AMP + 48 H+ + Anteisoheptadecanoyllipoteichoic acid (n=24), linked, D-alanine substituted  (cytosol)
   Genes: 1589_._20_._peg_._735

93. anteisoheptadecanoyl-lipoteichoic acid synthesis (n=24), linked, N-acetylglucosamine substituted (rxn10311_c), EC 2.7.8.-
   24 UDP-N-acetylglucosamine + Anteisoheptadecanoyllipoteichoic acid (n=24), linked, unsubstituted -> 24 UDP + Anteisoheptadecanoyllipoteichoic acid (n=24), linked, N-acetyl-D-glucosamine  (cytosol)

94. 12-methyl-tetra-decanoyl-ACP:[acyl-carrier-protein] transferase (rxn05451_c), EC 2.3.1.0
   CoA + 2 H+ + 12-methyl-tetra-decanoyl-ACP <-> fa4coa + ACP  (cytosol)
   Genes: 1589_._20_._peg_._1066

95. 12-methyl-tridecanoyl-ACP:[acyl-carrier-protein] transferase (rxn05455_c), EC 2.3.1.0
   CoA + 2 H+ + 12-methyl-tridecanoyl-ACP <-> fa1coa + ACP  (cytosol)
   Genes: 1589_._20_._peg_._1066

96. 15-methyl-hexa-decanoyl-ACP:[acyl-carrier-protein] transferase (rxn05454_c), EC 2.3.1.0
   CoA + 2 H+ + 15-methyl-hexa-decanoyl-ACP <-> fa11coa + ACP  (cytosol)
   Genes: 1589_._20_._peg_._1066

97. 14-methyl-pentadecanoyl-ACP:[acyl-carrier-protein] transferase (rxn05456_c), EC 2.3.1.0
   CoA + 2 H+ + 14-methyl-pentadecanoyl-ACP <-> fa6coa + ACP  (cytosol)
   Genes: 1589_._20_._peg_._1066

98. 3-methylbutanoyl-CoA:[acyl-carrier-protein] transferase (rxn05383_c), EC 2.3.1.0
   Isovaleryl-CoA + ACP <-> CoA + H+ + isovaleryl-ACP  (cytosol)
   Genes: 1589_._20_._peg_._1066

99. 3-methylbutanoyl-ACP:malonyl-[acyl-carrier-protein] C-acyltransferase (decarboxylating) (rxn05384_c), EC 2.3.1.0
   Malonyl-acyl-carrierprotein- + isovaleryl-ACP -> CO2 + ACP + 5-methyl-3-oxo-hexanoyl-ACP  (cytosol)
   Genes: (1589_._20_._peg_._1068 or 1589_._20_._peg_._2182) and 1589_._20_._peg_._1064

100. 5-methyl-3-oxo-hexanoyl-ACP:NADP+ oxidoreductase (rxn05385_c), EC 1.1.1.0
   NADPH + H+ + 5-methyl-3-oxo-hexanoyl-ACP -> NADP + 5-methyl-3-hydroxy-hexanoyl-ACP  (cytosol)

101. 5-methyl-3-hydroxy-hexanoyl-ACP hydro-lyase (rxn05386_c), EC 4.2.1.0
   5-methyl-3-hydroxy-hexanoyl-ACP -> H2O + 5-methyl-trans-hex-2-enoyl-ACP  (cytosol)

102. 5-methyl-trans-hex-2-enoyl-ACP:NAD+ oxidoreductase (A-specific) (rxn05439_c), EC 1.3.1.0
   NADH + H+ + 5-methyl-trans-hex-2-enoyl-ACP -> NAD + 5-methyl-hexanoyl-ACP  (cytosol)
   Genes: 1589_._20_._peg_._1058

103. 5-methyl-hexanoyl-ACP:malonyl-[acyl-carrier-protein] C-acyltransferase (decarboxylating) (rxn05388_c), EC 2.3.1.0
   Malonyl-acyl-carrierprotein- + 5-methyl-hexanoyl-ACP -> CO2 + ACP + 7-methyl-3-oxo-octanoyl-ACP  (cytosol)
   Genes: (1589_._20_._peg_._1068 or 1589_._20_._peg_._2182) and 1589_._20_._peg_._1064

104. 7-methyl-3-oxo-octanoyl-ACP:NADP+ oxidoreductase (rxn05389_c), EC 1.1.1.0
   NADPH + H+ + 7-methyl-3-oxo-octanoyl-ACP -> NADP + 7-methyl-3-hydroxy-octanoyl-ACP  (cytosol)

105. 7-methyl-3-hydroxy-octanoyl-ACP hydro-lyase (rxn05390_c), EC 4.2.1.0
   7-methyl-3-hydroxy-octanoyl-ACP -> H2O + 7-methyl-trans-oct-2-enoyl-ACP  (cytosol)

106. 7-methyl-trans-oct-2-enoyl-ACP:NAD+ oxidoreductase (A-specific) (rxn05440_c), EC 1.3.1.0
   NADH + H+ + 7-methyl-trans-oct-2-enoyl-ACP -> NAD + 7-methyl-octanoyl-ACP  (cytosol)
   Genes: 1589_._20_._peg_._1058

107. 7-methyl-octanoyl-ACP:malonyl-[acyl-carrier-protein] C-acyltransferase (decarboxylating) (rxn05392_c), EC 2.3.1.0
   Malonyl-acyl-carrierprotein- + 7-methyl-octanoyl-ACP -> CO2 + ACP + 9-methyl-3-oxo-decanoyl-ACP  (cytosol)
   Genes: (1589_._20_._peg_._1068 or 1589_._20_._peg_._2182) and 1589_._20_._peg_._1064

108. 9-methyl-3-oxo-decanoyl-ACP:NADP+ oxidoreductase (rxn05393_c), EC 1.1.1.0
   NADPH + H+ + 9-methyl-3-oxo-decanoyl-ACP -> NADP + 9-methyl-3-hydroxy-decanoyl-ACP  (cytosol)

109. 9-methyl-3-hydroxy-decanoyl-ACP hydro-lyase (rxn05394_c), EC 4.2.1.0
   9-methyl-3-hydroxy-decanoyl-ACP -> H2O + 9-methyl-trans-dec-2-enoyl-ACP  (cytosol)

110. 9-methyl-trans-dec-2-enoyl-ACP:NAD+ oxidoreductase (A-specific) (rxn05441_c), EC 1.3.1.0
   NADH + H+ + 9-methyl-trans-dec-2-enoyl-ACP -> NAD + 9-methyl-decanoyl-ACP  (cytosol)
   Genes: 1589_._20_._peg_._1058

111. 9-methyl-decanoyl-ACP:malonyl-[acyl-carrier-protein] C-acyltransferase (decarboxylating) (rxn05396_c), EC 2.3.1.0
   Malonyl-acyl-carrierprotein- + 9-methyl-decanoyl-ACP -> CO2 + ACP + 11-methyl-3-oxo-dodecanoyl-ACP  (cytosol)
   Genes: (1589_._20_._peg_._1068 or 1589_._20_._peg_._2182) and 1589_._20_._peg_._1064

112. 11-methyl-3-oxo-dodecanoyl-ACP:NADP+ oxidoreductase (rxn05397_c), EC 1.1.1.0
   NADPH + H+ + 11-methyl-3-oxo-dodecanoyl-ACP -> NADP + 11-methyl-3-hydroxy-dodecanoyl-ACP  (cytosol)

113. 11-methyl-3-hydroxy-dodecanoyl-ACP hydro-lyase (rxn05398_c), EC 4.2.1.0
   11-methyl-3-hydroxy-dodecanoyl-ACP -> H2O + 11-methyl-trans-dodec-2-enoyl-ACP  (cytosol)

114. 11-methyl-trans-dodec-2-enoyl-ACP:NAD+ oxidoreductase (A-specific) (rxn05442_c), EC 1.3.1.0
   NADH + H+ + 11-methyl-trans-dodec-2-enoyl-ACP -> NAD + 11-methyl-dodecanoyl-ACP  (cytosol)
   Genes: 1589_._20_._peg_._1058

115. 11-methyl-dodecanoyl-ACP:malonyl-[acyl-carrier-protein] C-acyltransferase (decarboxylating) (rxn05400_c), EC 2.3.1.0
   Malonyl-acyl-carrierprotein- + 11-methyl-dodecanoyl-ACP -> CO2 + ACP + 13-methyl-3-oxo-tetra-decanoyl-ACP  (cytosol)
   Genes: (1589_._20_._peg_._1068 or 1589_._20_._peg_._2182) and 1589_._20_._peg_._1064

116. 13-methyl-3-oxo-tetra-decanoyl-ACP:NADP+ oxidoreductase (rxn05401_c), EC 1.1.1.0
   NADPH + H+ + 13-methyl-3-oxo-tetra-decanoyl-ACP -> NADP + 13-methyl-3-hydroxy-tetra-decanoyl-ACP  (cytosol)

117. 13-methyl-3-hydroxy-tetra-decanoyl-ACP hydro-lyase (rxn05402_c), EC 4.2.1.0
   13-methyl-3-hydroxy-tetra-decanoyl-ACP -> H2O + 13-methyl-trans-tetra-dec-2-enoyl-ACP  (cytosol)

118. 13-methyl-trans-tetra-dec-2-enoyl-ACP:NAD+ oxidoreductase (A-specific) (rxn05443_c), EC 1.3.1.0
   NADH + H+ + 13-methyl-trans-tetra-dec-2-enoyl-ACP -> NAD + 13-methyl-tetra-decanoyl-ACP  (cytosol)
   Genes: 1589_._20_._peg_._1058

119. 13-methyl-tetra-decanoyl-ACP:malonyl-[acyl-carrier-protein] C-acyltransferase (decarboxylating) (rxn05404_c), EC 2.3.1.0
   Malonyl-acyl-carrierprotein- + 13-methyl-tetra-decanoyl-ACP -> CO2 + ACP + 15-methyl-3-oxo-hexa-decanoyl-ACP  (cytosol)
   Genes: (1589_._20_._peg_._1068 or 1589_._20_._peg_._2182) and 1589_._20_._peg_._1064

120. 15-methyl-3-oxo-hexa-decanoyl-ACP:NADP+ oxidoreductase (rxn05405_c), EC 1.1.1.0
   NADPH + H+ + 15-methyl-3-oxo-hexa-decanoyl-ACP -> NADP + 15-methyl-3-hydroxy-hexa-decanoyl-ACP  (cytosol)

121. 15-methyl-3-hydroxy-hexa-decanoyl-ACP hydro-lyase (rxn05406_c), EC 4.2.1.0
   15-methyl-3-hydroxy-hexa-decanoyl-ACP -> H2O + 15-methyl-trans-hexa-dec-2-enoyl-ACP  (cytosol)

122. 15-methyl-trans-hexa-dec-2-enoyl-ACP:NAD+ oxidoreductase (A-specific) (rxn05444_c), EC 1.3.1.0
   NADH + H+ + 15-methyl-trans-hexa-dec-2-enoyl-ACP -> NAD + 15-methyl-hexa-decanoyl-ACP  (cytosol)
   Genes: 1589_._20_._peg_._1058

123. 4-methyl-3-oxo-hexanoyl-ACP:NADP+ oxidoreductase (rxn05360_c), EC 1.1.1.0
   NADPH + H+ + 4-methyl-3-oxo-hexanoyl-ACP -> NADP + 4-methyl-3-hydroxy-hexanoyl-ACP  (cytosol)

124. 4-methyl-3-hydroxy-hexanoyl-ACP hydro-lyase (rxn05361_c), EC 4.2.1.0
   4-methyl-3-hydroxy-hexanoyl-ACP -> H2O + 4-methyl-trans-hex-2-enoyl-ACP  (cytosol)

125. 4-methyl-trans-hex-2-enoyl-ACP:NAD+ oxidoreductase (A-specific) (rxn05433_c), EC 1.3.1.0
   NADH + H+ + 4-methyl-trans-hex-2-enoyl-ACP -> NAD + 4-methyl-hexanoyl-ACP  (cytosol)
   Genes: 1589_._20_._peg_._1058

126. 4-methyl-hexanoyl-ACP:malonyl-[acyl-carrier-protein] C-acyltransferase (decarboxylating) (rxn05363_c), EC 2.3.1.0
   Malonyl-acyl-carrierprotein- + 4-methyl-hexanoyl-ACP -> CO2 + ACP + 6-methyl-3-oxo-octanoyl-ACP  (cytosol)
   Genes: (1589_._20_._peg_._1068 or 1589_._20_._peg_._2182) and 1589_._20_._peg_._1064

127. 6-methyl-3-oxo-octanoyl-ACP:NADP+ oxidoreductase (rxn05364_c), EC 1.1.1.0
   NADPH + H+ + 6-methyl-3-oxo-octanoyl-ACP -> NADP + 6-methyl-3-hydroxy-octanoyl-ACP  (cytosol)

128. 6-methyl-3-hydroxy-octanoyl-ACP hydro-lyase (rxn05365_c), EC 4.2.1.0
   6-methyl-3-hydroxy-octanoyl-ACP -> H2O + 6-methyl-trans-oct-2-enoyl-ACP  (cytosol)

129. 6-methyl-trans-oct-2-enoyl-ACP:NAD+ oxidoreductase (A-specific) (rxn05434_c), EC 1.3.1.0
   NADH + H+ + 6-methyl-trans-oct-2-enoyl-ACP -> NAD + 6-methyl-octanoyl-ACP  (cytosol)
   Genes: 1589_._20_._peg_._1058

130. 6-methyl-octanoyl-ACP:malonyl-[acyl-carrier-protein] C-acyltransferase (decarboxylating) (rxn05367_c), EC 2.3.1.0
   Malonyl-acyl-carrierprotein- + 6-methyl-octanoyl-ACP -> CO2 + ACP + 8-methyl-3-oxo-decanoyl-ACP  (cytosol)
   Genes: (1589_._20_._peg_._1068 or 1589_._20_._peg_._2182) and 1589_._20_._peg_._1064

131. 8-methyl-3-oxo-decanoyl-ACP:NADP+ oxidoreductase (rxn05368_c), EC 1.1.1.0
   NADPH + H+ + 8-methyl-3-oxo-decanoyl-ACP -> NADP + 8-methyl-3-hydroxy-decanoyl-ACP  (cytosol)

132. 8-methyl-3-hydroxy-decanoyl-ACP hydro-lyase (rxn05369_c), EC 4.2.1.0
   8-methyl-3-hydroxy-decanoyl-ACP -> H2O + 8-methyl-trans-dec-2-enoyl-ACP  (cytosol)

133. 8-methyl-trans-dec-2-enoyl-ACP:NAD+ oxidoreductase (A-specific) (rxn05435_c), EC 1.3.1.0
   NADH + H+ + 8-methyl-trans-dec-2-enoyl-ACP -> NAD + 8-methyl-decanoyl-ACP  (cytosol)
   Genes: 1589_._20_._peg_._1058

134. 8-methyl-decanoyl-ACP:malonyl-[acyl-carrier-protein] C-acyltransferase (decarboxylating) (rxn05371_c), EC 2.3.1.0
   Malonyl-acyl-carrierprotein- + 8-methyl-decanoyl-ACP -> CO2 + ACP + 10-methyl-3-oxo-dodecanoyl-ACP  (cytosol)
   Genes: (1589_._20_._peg_._1068 or 1589_._20_._peg_._2182) and 1589_._20_._peg_._1064

135. 10-methyl-3-oxo-dodecanoyl-ACP:NADP+ oxidoreductase (rxn05372_c), EC 1.1.1.0
   NADPH + H+ + 10-methyl-3-oxo-dodecanoyl-ACP -> NADP + 10-methyl-3-hydroxy-dodecanoyl-ACP  (cytosol)

136. 10-methyl-3-hydroxy-dodecanoyl-ACP hydro-lyase (rxn05373_c), EC 4.2.1.0
   10-methyl-3-hydroxy-dodecanoyl-ACP -> H2O + 10-methyl-trans-dodec-2-enoyl-ACP  (cytosol)

137. 10-methyl-trans-dodec-2-enoyl-ACP:NAD+ oxidoreductase (A-specific) (rxn05436_c), EC 1.3.1.0
   NADH + H+ + 10-methyl-trans-dodec-2-enoyl-ACP -> NAD + 10-methyl-dodecanoyl-ACP  (cytosol)
   Genes: 1589_._20_._peg_._1058

138. 10-methyl-dodecanoyl-ACP:malonyl-[acyl-carrier-protein] C-acyltransferase (decarboxylating) (rxn05375_c), EC 2.3.1.0
   Malonyl-acyl-carrierprotein- + 10-methyl-dodecanoyl-ACP -> CO2 + ACP + 12-methyl-3-oxo-tetra-decanoyl-ACP  (cytosol)
   Genes: (1589_._20_._peg_._1068 or 1589_._20_._peg_._2182) and 1589_._20_._peg_._1064

139. 12-methyl-3-oxo-tetra-decanoyl-ACP:NADP+ oxidoreductase (rxn05376_c), EC 1.1.1.0
   NADPH + H+ + 12-methyl-3-oxo-tetra-decanoyl-ACP -> NADP + 12-methyl-3-hydroxy-tetra-decanoyl-ACP  (cytosol)

140. 12-methyl-3-hydroxy-tetra-decanoyl-ACP hydro-lyase (rxn05377_c), EC 4.2.1.0
   12-methyl-3-hydroxy-tetra-decanoyl-ACP -> H2O + 12-methyl-trans-tetra-dec-2-enoyl-ACP  (cytosol)

141. 12-methyl-trans-tetra-dec-2-enoyl-ACP:NAD+ oxidoreductase (A-specific) (rxn05437_c), EC 1.3.1.0
   NADH + H+ + 12-methyl-trans-tetra-dec-2-enoyl-ACP -> NAD + 12-methyl-tetra-decanoyl-ACP  (cytosol)
   Genes: 1589_._20_._peg_._1058

142. 12-methyl-tetra-decanoyl-ACP:malonyl-[acyl-carrier-protein] C-acyltransferase (decarboxylating) (rxn05379_c), EC 2.3.1.0
   Malonyl-acyl-carrierprotein- + 12-methyl-tetra-decanoyl-ACP -> CO2 + ACP + 14-methyl-3-oxo-hexa-decanoyl-ACP  (cytosol)
   Genes: (1589_._20_._peg_._1068 or 1589_._20_._peg_._2182) and 1589_._20_._peg_._1064

143. 14-methyl-3-oxo-hexa-decanoyl-ACP:NADP+ oxidoreductase (rxn05380_c), EC 1.1.1.0
   NADPH + H+ + 14-methyl-3-oxo-hexa-decanoyl-ACP -> NADP + 14-methyl-3-hydroxy-hexa-decanoyl-ACP  (cytosol)